A KEGG organism pathway
Organism: Pseudomonas sp. TCU-HL1 (Prokaryotes > Bacteria > other Gammaproteobacteria > Pseudomonas) (part 1 of 3)
Genes are placed on KEGG's reference pathway by orthology. The organism may not use every step.

Reaction sequence 1:
1) L-Lysine <=> 5-Aminopentanamide. L-Lysine + Oxygen <=> 5-Aminopentanamide + CO2 + H2O (R00449, EC 1.13.12.2). Catalysed by lysine 2-monooxygenase: THL1_442.
2) 5-Aminopentanamide <=> 5-Aminopentanoate. 5-Aminopentanamide + H2O <=> 5-Aminopentanoate + Ammonia (R02273, EC 3.5.1.30). Catalysed by 5-aminopentanamidase: THL1_441.
3) 5-Aminopentanoate <=> 5-Oxopentanoate. 5-Aminopentanoate + 2-Oxoglutarate <=> 5-Oxopentanoate + L-Glutamate (R02274, EC 2.6.1.48). Catalysed by 5-aminovalerate/4-aminobutyrate aminotransferase: THL1_118, THL1_1566, THL1_564.
4) 5-Oxopentanoate <=> Glutarate. 5-Oxopentanoate + NAD+ + H2O <=> Glutarate + NADH + H+ (R02401, EC 1.2.1.20). Catalysed by succinate-semialdehyde dehydrogenase / glutarate-semialdehyde dehydrogenase: THL1_117, THL1_1565, THL1_563.
5) Glutarate + 2-Oxoglutarate <=> (S)-2-Hydroxyglutarate + Succinate. Glutarate + 2-Oxoglutarate + Oxygen <=> (S)-2-Hydroxyglutarate + Succinate + CO2 (R12216, EC 1.14.11.64). Catalysed by glutarate dioxygenase: THL1_1563, THL1_561.
6) (S)-2-Hydroxyglutarate <=> 2-Oxoglutarate. (S)-2-Hydroxyglutarate + Quinone <=> 2-Oxoglutarate + Hydroquinone (R12217, EC 1.1.5.13). Catalysed by (S)-2-hydroxyglutarate dehydrogenase: THL1_1564, THL1_562.
7) From the product of step 4: Glutarate <=> Glutaryl-CoA. Glutarate + Succinyl-CoA <=> Glutaryl-CoA + Succinate (R13035, EC 2.8.3.-). Catalysed by glutaryl-CoA transferase: THL1_111.
8) Glutaryl-CoA <=> Crotonoyl-CoA. Glutaryl-CoA + Electron-transferring flavoprotein <=> Crotonoyl-CoA + Reduced electron-transferring flavoprotein + CO2 (R02488, EC 1.3.8.6). Catalysed by glutaryl-CoA dehydrogenase: THL1_110, THL1_3529.
9) Crotonoyl-CoA <=> (S)-3-Hydroxybutanoyl-CoA. (S)-3-Hydroxybutanoyl-CoA <=> Crotonoyl-CoA + H2O (R03026, EC 4.2.1.17). Catalysed by enoyl-CoA hydratase: THL1_2288, THL1_3165, THL1_3186, THL1_3537, THL1_4237; 3-hydroxyacyl-CoA dehydrogenase / enoyl-CoA hydratase / 3-hydroxybutyryl-CoA epimerase: THL1_2276, THL1_4219; 3-hydroxyacyl-CoA dehydrogenase / enoyl-CoA hydratase / 3-hydroxybutyryl-CoA epimerase / enoyl-CoA isomerase: THL1_2125; enoyl-CoA hydratase: THL1_3536.
10) (S)-3-Hydroxybutanoyl-CoA <=> Acetoacetyl-CoA. (S)-3-Hydroxybutanoyl-CoA + NAD+ <=> Acetoacetyl-CoA + NADH + H+ (R01975, EC 1.1.1.35). Catalysed by 3-hydroxyacyl-CoA dehydrogenase / enoyl-CoA hydratase / 3-hydroxybutyryl-CoA epimerase: THL1_2276, THL1_4219; 3-hydroxyacyl-CoA dehydrogenase / enoyl-CoA hydratase / 3-hydroxybutyryl-CoA epimerase / enoyl-CoA isomerase: THL1_2125; 3-hydroxyacyl-CoA dehydrogenase: THL1_3498.
11) Acetoacetyl-CoA <=> Acetyl-CoA. 2 Acetyl-CoA <=> CoA + Acetoacetyl-CoA (R00238, EC 2.3.1.16, 2.3.1.9). Catalysed by acetyl-CoA C-acetyltransferase: THL1_1418, THL1_1428, THL1_2275, THL1_3167, THL1_3229, THL1_3486, THL1_4177, THL1_4220, THL1_4239, THL1_4793, THL1_5072; acetyl-CoA acyltransferase: THL1_1390, THL1_2126.

Reaction sequence 2 (genes listed for only part of it):
1) L-Lysine <=> D-Lysine (R00460, EC 5.1.1.10). Catalysed by amino-acid racemase: THL1_5288; amino-acid racemase: THL1_2972.
2) D-Lysine <=> 6-Amino-2-oxohexanoate (R13034). Catalysed by D-lysine oxidase: THL1_215.
3) 6-Amino-2-oxohexanoate => Delta1-Piperideine-2-carboxylate. 6-Amino-2-oxohexanoate <=> Delta1-Piperideine-2-carboxylate + H2O (R04175). Non-enzymatic.
4) Delta1-Piperideine-2-carboxylate <=> L-Pipecolate. L-Pipecolate + NADP+ <=> Delta1-Piperideine-2-carboxylate + NADPH + H+ (R02203, EC 1.5.1.21). Catalysed by delta1-piperideine-2-carboxylate reductase: THL1_210, THL1_3349.
5) L-Pipecolate <=> (S)-2,3,4,5-Tetrahydropyridine-2-carboxylate. (S)-2,3,4,5-Tetrahydropyridine-2-carboxylate <=> L-Pipecolate (R08414). Catalysed by L-pipecolate oxidase: THL1_2746, THL1_5179.
6) (S)-2,3,4,5-Tetrahydropyridine-2-carboxylate => L-2-Aminoadipate 6-semialdehyde. Reaction R02317. No gene is listed for this step.
7) L-2-Aminoadipate 6-semialdehyde <=> L-2-Aminoadipate (R13037). Catalysed by L-aminoadipate-semialdehyde dehydrogenase: THL1_2745, THL1_5180.
8) L-2-Aminoadipate <=> 2-Oxoadipate. L-2-Aminoadipate + 2-Oxoglutarate <=> 2-Oxoadipate + L-Glutamate (R01939, EC 2.6.1.39). Catalysed by 2-aminoadipate transaminase: THL1_2743.
9) 2-Oxoadipate <=> (R)-2-Hydroxyglutarate. 2-Oxoadipate + Oxygen <=> (R)-2-Hydroxyglutarate + CO2 (R13011, EC 1.13.11.93). Catalysed by 2-oxoadipate dioxygenase/decarboxylase: THL1_2740.
10) (R)-2-Hydroxyglutarate <=> 2-Oxoglutarate (R13036, EC 1.1.-.-). Catalysed by (R)-2-hydroxyglutarate dehydrogenase: THL1_2742.
11) 2-Oxoglutarate <=> Succinate. Reaction R12216 (THL1_1563, THL1_561), as in step 5 of reaction sequence 1.

Reaction sequence 3:
1) Benzoate <=> (1R,6S)-1,6-Dihydroxycyclohexa-2,4-diene-1-carboxylate. Benzoate + NADH + H+ + Oxygen <=> (1R,6S)-1,6-Dihydroxycyclohexa-2,4-diene-1-carboxylate + NAD+ (R05621, EC 1.14.12.10). Catalysed by benzoate/toluate 1,2-dioxygenase subunit alpha: THL1_2892; benzoate/toluate 1,2-dioxygenase subunit beta: THL1_2893; benzoate/toluate 1,2-dioxygenase reductase component: THL1_2894.
2) (1R,6S)-1,6-Dihydroxycyclohexa-2,4-diene-1-carboxylate <=> Catechol. (1R,6S)-1,6-Dihydroxycyclohexa-2,4-diene-1-carboxylate + NAD+ <=> Catechol + NADH + CO2 + H+ (R00813, EC 1.3.1.25). Catalysed by dihydroxycyclohexadiene carboxylate dehydrogenase: THL1_2895.
3) New starting compound: Toluate <=> cis-1,2-Dihydroxy-4-methylcyclohexa-3,5-diene-1-carboxylate. Toluate + Oxygen + NADH + H+ <=> cis-1,2-Dihydroxy-4-methylcyclohexa-3,5-diene-1-carboxylate + NAD+ (R05290, EC 1.14.12.-). Catalysed by benzoate/toluate 1,2-dioxygenase subunit alpha: THL1_2892; benzoate/toluate 1,2-dioxygenase subunit beta: THL1_2893; benzoate/toluate 1,2-dioxygenase reductase component: THL1_2894.
4) cis-1,2-Dihydroxy-4-methylcyclohexa-3,5-diene-1-carboxylate <=> 4-Methylcatechol. cis-1,2-Dihydroxy-4-methylcyclohexa-3,5-diene-1-carboxylate + NAD+ <=> 4-Methylcatechol + CO2 + NADH + H+ (R05292, EC 1.3.1.67). Catalysed by dihydroxycyclohexadiene carboxylate dehydrogenase: THL1_2895.
5) New starting compound: o-Toluate <=> 1,2-Dihydroxy-6-methylcyclohexa-3,5-dienecarboxylate. o-Toluate + Oxygen + NADH + H+ <=> 1,2-Dihydroxy-6-methylcyclohexa-3,5-dienecarboxylate + NAD+ (R05428, EC 1.14.12.-). Catalysed by benzoate/toluate 1,2-dioxygenase subunit alpha: THL1_2892; benzoate/toluate 1,2-dioxygenase subunit beta: THL1_2893; benzoate/toluate 1,2-dioxygenase reductase component: THL1_2894.
6) 1,2-Dihydroxy-6-methylcyclohexa-3,5-dienecarboxylate <=> 2,3-Dihydroxytoluene. 1,2-Dihydroxy-6-methylcyclohexa-3,5-dienecarboxylate + NAD+ <=> 2,3-Dihydroxytoluene + NADH + CO2 + H+ (R05314, EC 1.3.1.68). Catalysed by dihydroxycyclohexadiene carboxylate dehydrogenase: THL1_2895.
7) New starting compound: m-Methylbenzoate <=> 1,6-Dihydroxy-5-methylcyclohexa-2,4-dienecarboxylate. m-Methylbenzoate + NADH + Oxygen + H+ <=> 1,6-Dihydroxy-5-methylcyclohexa-2,4-dienecarboxylate + NAD+ (R05665, EC 1.14.12.-). Catalysed by benzoate/toluate 1,2-dioxygenase subunit alpha: THL1_2892; benzoate/toluate 1,2-dioxygenase subunit beta: THL1_2893; benzoate/toluate 1,2-dioxygenase reductase component: THL1_2894.
8) 1,6-Dihydroxy-5-methylcyclohexa-2,4-dienecarboxylate <=> 2,3-Dihydroxytoluene. 1,6-Dihydroxy-5-methylcyclohexa-2,4-dienecarboxylate + NAD+ <=> 2,3-Dihydroxytoluene + CO2 + NADH + H+ (R05309, EC 1.3.1.-). Catalysed by dihydroxycyclohexadiene carboxylate dehydrogenase: THL1_2895.

Reaction sequence 4:
1) Oxaloacetate + Propanoyl-CoA <=> 2-Methylcitrate. 2-Methylcitrate + CoA <=> Propanoyl-CoA + Oxaloacetate + H2O (R00931, EC 2.3.3.5). Catalysed by 2-methylcitrate synthase: THL1_3679.
2) 2-Methylcitrate <=> 2-Methyl-trans-aconitate. 2-Methylcitrate <=> 2-Methyl-trans-aconitate + H2O (R11263, EC 4.2.1.117). Catalysed by 2-methylcitrate dehydratase (2-methyl-trans-aconitate forming): THL1_3678.
3) 2-Methyl-trans-aconitate <=> (Z)-But-2-ene-1,2,3-tricarboxylate (R11264, EC 5.3.3.-). Catalysed by 2-methylaconitate isomerase: THL1_3677.
  Alternative to steps 2-3: 2-Methylcitrate <=> (Z)-But-2-ene-1,2,3-tricarboxylate. 2-Methylcitrate <=> (Z)-But-2-ene-1,2,3-tricarboxylate + H2O (R04424, EC 4.2.1.79). Catalysed by 2-methylcitrate dehydratase: THL1_2783.
4) (Z)-But-2-ene-1,2,3-tricarboxylate <=> (2S,3R)-3-Hydroxybutane-1,2,3-tricarboxylate. (2S,3R)-3-Hydroxybutane-1,2,3-tricarboxylate <=> (Z)-But-2-ene-1,2,3-tricarboxylate + H2O (R04425, EC 4.2.1.99). Catalysed by aconitate hydratase 2 / 2-methylisocitrate dehydratase: THL1_3656; aconitate hydratase A / 2-methylisocitrate dehydratase: THL1_3795.
5) (2S,3R)-3-Hydroxybutane-1,2,3-tricarboxylate <=> Succinate. (2S,3R)-3-Hydroxybutane-1,2,3-tricarboxylate <=> Pyruvate + Succinate (R00409, EC 4.1.3.30). Catalysed by isocitrate/methylisocitrate lyase: THL1_2464; methylisocitrate lyase: THL1_3680.
6) Succinate <=> Fumarate. Quinone + Succinate <=> Hydroquinone + Fumarate (R02164, EC 1.3.5.1). Catalysed by succinate dehydrogenase flavoprotein subunit: THL1_2175; succinate dehydrogenase iron-sulfur subunit: THL1_2176; succinate dehydrogenase cytochrome b subunit: THL1_2173; succinate dehydrogenase membrane anchor subunit: THL1_2174.
7) Fumarate <=> (S)-Malate. (S)-Malate <=> Fumarate + H2O (R01082, EC 4.2.1.2). Catalysed by fumarate hydratase, class I: THL1_4679; fumarate hydratase, class II: THL1_1394.
8) (S)-Malate <=> Oxaloacetate. (S)-Malate + NAD+ <=> Oxaloacetate + NADH + H+ (R00342, EC 1.1.1.37). Catalysed by malate dehydrogenase: THL1_2223. Alternatively: (S)-Malate + Quinone <=> Oxaloacetate + Hydroquinone (R00361, EC 1.1.5.4). Catalysed by malate dehydrogenase (quinone): THL1_2397, THL1_4813.

Reaction sequence 5:
1) D-Fructose 6-phosphate + D-Glyceraldehyde 3-phosphate <=> D-Erythrose 4-phosphate + D-Xylulose 5-phosphate (R01067, EC 2.2.1.1). Catalysed by transketolase: THL1_321.
2) D-Erythrose 4-phosphate + D-Fructose 6-phosphate <=> Sedoheptulose 7-phosphate + D-Glyceraldehyde 3-phosphate. Sedoheptulose 7-phosphate + D-Glyceraldehyde 3-phosphate <=> D-Erythrose 4-phosphate + D-Fructose 6-phosphate (R08575, EC 2.2.1.2). Catalysed by transaldolase: THL1_3318.
3) Sedoheptulose 7-phosphate + D-Glyceraldehyde 3-phosphate <=> D-Ribose 5-phosphate + D-Xylulose 5-phosphate (R01641, EC 2.2.1.1). Catalysed by transketolase: THL1_321.
4) D-Xylulose 5-phosphate <=> D-Ribulose 5-phosphate. D-Ribulose 5-phosphate <=> D-Xylulose 5-phosphate (R01529, EC 5.1.3.1). Catalysed by ribulose-phosphate 3-epimerase: THL1_532.
5) D-Ribulose 5-phosphate <=> D-Ribose 5-phosphate. D-Ribose 5-phosphate <=> D-Ribulose 5-phosphate (R01056, EC 5.3.1.6). Catalysed by ribose 5-phosphate isomerase A: THL1_284.

Reaction sequence 6:
1) 3,4-Dihydroxyphenylacetate <=> 2-Hydroxy-5-carboxymethylmuconate semialdehyde. 3,4-Dihydroxyphenylacetate + Oxygen <=> 2-Hydroxy-5-carboxymethylmuconate semialdehyde (R03303, EC 1.13.11.15). Catalysed by 3,4-dihydroxyphenylacetate 2,3-dioxygenase: THL1_2750.
2) 2-Hydroxy-5-carboxymethylmuconate semialdehyde <=> 5-Carboxymethyl-2-hydroxymuconate. 2-Hydroxy-5-carboxymethylmuconate semialdehyde + NAD+ + H2O <=> 5-Carboxymethyl-2-hydroxymuconate + NADH + H+ (R04418, EC 1.2.1.60). Catalysed by 5-carboxymethyl-2-hydroxymuconic-semialdehyde dehydrogenase: THL1_2751.
3) 5-Carboxymethyl-2-hydroxymuconate <=> 5-Carboxy-2-oxohept-3-enedioate (R04379, EC 5.3.3.10). Catalysed by 5-carboxymethyl-2-hydroxymuconate isomerase: THL1_2749.
4) 5-Carboxy-2-oxohept-3-enedioate <=> 2-Hydroxyhepta-2,4-dienedioate. 5-Carboxy-2-oxohept-3-enedioate <=> 2-Hydroxyhepta-2,4-dienedioate + CO2 (R04380, EC 4.1.1.68). Catalysed by 5-oxopent-3-ene-1,2,5-tricarboxylate decarboxylase / 2-hydroxyhepta-2,4-diene-1,7-dioate isomerase: THL1_2752, THL1_2753.
5) 2-Hydroxyhepta-2,4-dienedioate <=> 2-Oxohept-3-enedioate. 2-Oxohept-3-enedioate <=> 2-Hydroxyhepta-2,4-dienedioate (R04134, EC 5.3.3.-). Catalysed by 5-oxopent-3-ene-1,2,5-tricarboxylate decarboxylase / 2-hydroxyhepta-2,4-diene-1,7-dioate isomerase: THL1_2752, THL1_2753.

Reaction sequence 7:
1) beta-D-Glucose 6-phosphate <=> D-Glucono-1,5-lactone 6-phosphate. beta-D-Glucose 6-phosphate + NADP+ <=> D-Glucono-1,5-lactone 6-phosphate + NADPH + H+ (R02736, EC 1.1.1.363, 1.1.1.49). Catalysed by glucose-6-phosphate 1-dehydrogenase: THL1_1530, THL1_5697.
2) D-Glucono-1,5-lactone 6-phosphate <=> 6-Phospho-D-gluconate. D-Glucono-1,5-lactone 6-phosphate + H2O <=> 6-Phospho-D-gluconate (R02035, EC 3.1.1.31). Catalysed by 6-phosphogluconolactonase: THL1_1531.
3) 6-Phospho-D-gluconate <=> 2-Dehydro-3-deoxy-6-phospho-D-gluconate. 6-Phospho-D-gluconate <=> 2-Dehydro-3-deoxy-6-phospho-D-gluconate + H2O (R02036, EC 4.2.1.12). Catalysed by phosphogluconate dehydratase: THL1_1519.
4) 2-Dehydro-3-deoxy-6-phospho-D-gluconate <=> D-Glyceraldehyde 3-phosphate + Pyruvate (R05605, EC 4.1.2.14). Catalysed by 2-dehydro-3-deoxyphosphogluconate aldolase / (4S)-4-hydroxy-2-oxoglutarate aldolase: THL1_1532, THL1_2004.

Reaction sequence 8:
1) Sulfate <=> Adenylyl sulfate. ATP + Sulfate <=> Diphosphate + Adenylyl sulfate (R00529, EC 2.7.7.4). Catalysed by bifunctional enzyme CysN/CysC: THL1_1096; sulfate adenylyltransferase subunit 2: THL1_1095.
2) Adenylyl sulfate <=> 3'-Phosphoadenylyl sulfate. ATP + Adenylyl sulfate <=> ADP + 3'-Phosphoadenylyl sulfate (R00509, EC 2.7.1.25). Catalysed by bifunctional enzyme CysN/CysC: THL1_1096.
3) 3'-Phosphoadenylyl sulfate <=> Sulfite. Thioredoxin + 3'-Phosphoadenylyl sulfate <=> Thioredoxin disulfide + Sulfite + Adenosine 3',5'-bisphosphate (R02021, EC 1.8.4.8). Catalysed by phosphoadenosine phosphosulfate reductase: THL1_2369.
4) Sulfite <=> Hydrogen sulfide. Hydrogen sulfide + 3 NADP+ + 3 H2O <=> Sulfite + 3 NADPH + 3 H+ (R00858, EC 1.8.1.2). Catalysed by sulfite reductase (NADPH) flavoprotein alpha-component: THL1_1036, THL1_4027; sulfite reductase (NADPH) hemoprotein beta-component: THL1_3599, THL1_939.

Reaction sequence 9:
1) Catechol <=> cis,cis-Muconate. Catechol + Oxygen <=> cis,cis-Muconate (R00817, EC 1.13.11.1). Catalysed by catechol 1,2-dioxygenase: THL1_1539, THL1_1777.
2) cis,cis-Muconate <=> (S)-5-Oxo-2,5-dihydrofuran-2-acetate (R06989, EC 5.5.1.1). Catalysed by muconate cycloisomerase: THL1_1537.
3) (S)-5-Oxo-2,5-dihydrofuran-2-acetate <=> 2-Oxo-2,3-dihydrofuran-5-acetate (R06990, EC 5.3.3.4). Catalysed by muconolactone D-isomerase: THL1_1538.
4) 2-Oxo-2,3-dihydrofuran-5-acetate <=> 3-Oxoadipate. 2-Oxo-2,3-dihydrofuran-5-acetate + H2O <=> 3-Oxoadipate (R02991, EC 3.1.1.24). Catalysed by 3-oxoadipate enol-lactonase: THL1_1735, THL1_2520.

Reaction sequence 10:
1) S,S-Dimethyl-beta-propiothetin <=> Dimethyl sulfide + 3-Hydroxypropanoate. S,S-Dimethyl-beta-propiothetin + H2O <=> Dimethyl sulfide + 3-Hydroxypropanoate (R13452). Catalysed by DMSP lyase: THL1_3525.
2) 3-Hydroxypropanoate <=> 3-Oxopropanoate (R13457). Catalysed by 3-hydroxypropionate dehydrogenase: THL1_3524.
3) 3-Oxopropanoate <=> Acetyl-CoA. 3-Oxopropanoate + CoA + NAD+ <=> Acetyl-CoA + CO2 + NADH + H+ (R00705, EC 1.2.1.18, 1.2.1.27). Catalysed by malonate-semialdehyde dehydrogenase (acetylating) / methylmalonate-semialdehyde dehydrogenase: THL1_2289, THL1_3523, THL1_4135, THL1_4332, THL1_5026. Alternatively: 3-Oxopropanoate + CoA + NADP+ <=> Acetyl-CoA + CO2 + NADPH + H+ (R00706, EC 1.2.1.18). Catalysed by malonate-semialdehyde dehydrogenase (acetylating) / methylmalonate-semialdehyde dehydrogenase: THL1_2289, THL1_3523, THL1_4135, THL1_4332, THL1_5026.

Reaction sequence 11:
1) Anthranilate <=> Catechol. Anthranilate + Oxygen + NADH + H+ <=> Catechol + Ammonia + CO2 + NAD+ (R00823, EC 1.14.12.1). Catalysed by anthranilate 1,2-dioxygenase (deaminating, decarboxylating) large subunit: THL1_1550; anthranilate 1,2-dioxygenase (deaminating, decarboxylating) small subunit: THL1_1549; anthranilate 1,2-dioxygenase reductase component: THL1_1548. Alternatively: Anthranilate + Oxygen + NADPH + H+ <=> Catechol + Ammonia + CO2 + NADP+ (R00825, EC 1.14.12.1). Catalysed by anthranilate 1,2-dioxygenase (deaminating, decarboxylating) large subunit: THL1_1550; anthranilate 1,2-dioxygenase (deaminating, decarboxylating) small subunit: THL1_1549; anthranilate 1,2-dioxygenase reductase component: THL1_1548.

Reaction sequence 12:
1) Acetyl-CoA <=> Acetyl phosphate. Acetyl-CoA + Orthophosphate <=> CoA + Acetyl phosphate (R00230, EC 2.3.1.8). Catalysed by phosphate acetyltransferase: THL1_4778.
2) Acetyl phosphate <=> Acetate. ATP + Acetate <=> ADP + Acetyl phosphate (R00315, EC 2.7.2.1). Catalysed by acetate kinase: THL1_4777.

Reaction sequence 13 (genes listed for only part of it):
1) Catechol <=> 2-Hydroxymuconate semialdehyde. Reaction R00816. No gene is listed for this step.
2) 2-Hydroxymuconate semialdehyde <=> 2-Hydroxymuconate. 2-Hydroxymuconate semialdehyde + NAD+ + H2O <=> 2-Hydroxymuconate + NADH + H+ (R02762, EC 1.2.1.85). Catalysed by aminomuconate-semialdehyde/2-hydroxymuconate-6-semialdehyde dehydrogenase: THL1_493.
3) 2-Hydroxymuconate <=> gamma-Oxalocrotonate (R03966, EC 5.3.2.6). Catalysed by 4-oxalocrotonate tautomerase: THL1_2512.
4) gamma-Oxalocrotonate <=> 2-Hydroxy-2,4-pentadienoate. gamma-Oxalocrotonate <=> 2-Hydroxy-2,4-pentadienoate + CO2 (R02602, EC 4.1.1.77). Catalysed by 2-oxo-3-hexenedioate decarboxylase: THL1_489.
5) 2-Hydroxy-2,4-pentadienoate <=> 4-Hydroxy-2-oxopentanoate. 2-Hydroxy-2,4-pentadienoate + H2O <=> 4-Hydroxy-2-oxopentanoate (R02601, EC 4.2.1.80). Catalysed by 2-keto-4-pentenoate hydratase: THL1_492; 2-oxopent-4-enoate/cis-2-oxohex-4-enoate hydratase: THL1_1433.
6) 4-Hydroxy-2-oxopentanoate <=> Pyruvate + Acetaldehyde. Acetaldehyde + Pyruvate <=> 4-Hydroxy-2-oxopentanoate (R00750, EC 4.1.3.39). Catalysed by 4-hydroxy 2-oxovalerate aldolase: THL1_490; 4-hydroxy-2-oxovalerate/4-hydroxy-2-oxohexanoate aldolase: THL1_1435.
7) Acetaldehyde <=> Acetyl-CoA. Acetaldehyde + CoA + NAD+ <=> Acetyl-CoA + NADH + H+ (R00228, EC 1.2.1.10). Catalysed by acetaldehyde dehydrogenase: THL1_491; acetaldehyde/propanal dehydrogenase: THL1_1434.
8) New starting compound: 4-Methylcatechol <=> 2-Hydroxy-5-methyl-cis,cis-muconic semialdehyde. Reaction R05295. No gene is listed for this step.
9) 2-Hydroxy-5-methyl-cis,cis-muconic semialdehyde <=> 2-Hydroxy-5-methyl-cis,cis-muconate. 2-Hydroxy-5-methyl-cis,cis-muconic semialdehyde + NAD+ + H2O <=> 2-Hydroxy-5-methyl-cis,cis-muconate + NADH + H+ (R05353, EC 1.2.1.85). Catalysed by aminomuconate-semialdehyde/2-hydroxymuconate-6-semialdehyde dehydrogenase: THL1_493.
10) 2-Hydroxy-5-methyl-cis,cis-muconate <=> 2-Oxo-5-methyl-cis-muconate (R05389, EC 5.3.2.6). Catalysed by 4-oxalocrotonate tautomerase: THL1_2512.
11) 2-Oxo-5-methyl-cis-muconate <=> 2-Hydroxy-cis-hex-2,4-dienoate. 2-Oxo-5-methyl-cis-muconate <=> 2-Hydroxy-cis-hex-2,4-dienoate + CO2 (R05374, EC 4.1.1.77). Catalysed by 2-oxo-3-hexenedioate decarboxylase: THL1_489.
12) 2-Hydroxy-cis-hex-2,4-dienoate <=> 4-Hydroxy-2-oxohexanoic acid. 2-Hydroxy-cis-hex-2,4-dienoate + H2O <=> 4-Hydroxy-2-oxohexanoic acid (R05864, EC 4.2.1.132). Catalysed by 2-oxopent-4-enoate/cis-2-oxohex-4-enoate hydratase: THL1_1433.
13) 4-Hydroxy-2-oxohexanoic acid <=> Pyruvate + Propanal. Propanal + Pyruvate <=> 4-Hydroxy-2-oxohexanoic acid (R05298, EC 4.1.3.43). Catalysed by 4-hydroxy-2-oxovalerate/4-hydroxy-2-oxohexanoate aldolase: THL1_1435.
14) Propanal <=> Propanoyl-CoA. Propanal + NAD+ + CoA <=> Propanoyl-CoA + NADH + H+ (R09097, EC 1.2.1.87). Catalysed by acetaldehyde/propanal dehydrogenase: THL1_1434.

Reaction sequence 14 (genes listed for only part of it):
1) CO2 + D-Ribulose 1,5-bisphosphate <=> 3-Phospho-D-glycerate. Reaction R00024. No gene is listed for this step.
2) 3-Phospho-D-glycerate <=> 3-Phospho-D-glyceroyl phosphate. ATP + 3-Phospho-D-glycerate <=> ADP + 3-Phospho-D-glyceroyl phosphate (R01512, EC 2.7.2.3). Catalysed by phosphoglycerate kinase: THL1_323.
3) 3-Phospho-D-glyceroyl phosphate <=> D-Glyceraldehyde 3-phosphate. D-Glyceraldehyde 3-phosphate + Orthophosphate + NAD+ <=> 3-Phospho-D-glyceroyl phosphate + NADH + H+ (R01061, EC 1.2.1.12). Catalysed by glyceraldehyde 3-phosphate dehydrogenase (phosphorylating): THL1_1654, THL1_2140.
4) D-Glyceraldehyde 3-phosphate <=> Glycerone phosphate (R01015, EC 5.3.1.1). Catalysed by triosephosphate isomerase (TIM): THL1_4923.
5) D-Glyceraldehyde 3-phosphate + Glycerone phosphate <=> D-Fructose 1,6-bisphosphate. D-Fructose 1,6-bisphosphate <=> Glycerone phosphate + D-Glyceraldehyde 3-phosphate (R01068, EC 4.1.2.13). Catalysed by fructose-bisphosphate aldolase, class II: THL1_325.
6) D-Fructose 1,6-bisphosphate <=> D-Fructose 6-phosphate. D-Fructose 1,6-bisphosphate + H2O <=> D-Fructose 6-phosphate + Orthophosphate (R00762, EC 3.1.3.11). Catalysed by fructose-1,6-bisphosphatase I: THL1_5358.
7) D-Fructose 6-phosphate + D-Glyceraldehyde 3-phosphate <=> D-Erythrose 4-phosphate + D-Xylulose 5-phosphate. Reaction R01067 (THL1_321), as in step 1 of reaction sequence 5.
8) D-Erythrose 4-phosphate + Glycerone phosphate <=> Sedoheptulose 1,7-bisphosphate. Sedoheptulose 1,7-bisphosphate <=> Glycerone phosphate + D-Erythrose 4-phosphate (R01829, EC 4.1.2.13). Catalysed by fructose-bisphosphate aldolase, class II: THL1_325.
9) From the product of step 7: D-Erythrose 4-phosphate + D-Fructose 6-phosphate <=> Sedoheptulose 7-phosphate + D-Glyceraldehyde 3-phosphate. Reaction R08575 (THL1_3318), as in step 2 of reaction sequence 5.
10) From the product of step 8: Sedoheptulose 1,7-bisphosphate <=> Sedoheptulose 7-phosphate. Reaction R01845. No gene is listed for this step.
11) Sedoheptulose 7-phosphate + D-Glyceraldehyde 3-phosphate <=> D-Ribose 5-phosphate + D-Xylulose 5-phosphate. Reaction R01641 (THL1_321), as in step 3 of reaction sequence 5.
12) D-Ribose 5-phosphate <=> D-Ribulose 5-phosphate. Reaction R01056 (THL1_284), as in step 5 of reaction sequence 5.
13) From the product of step 11: D-Xylulose 5-phosphate <=> D-Ribulose 5-phosphate. Reaction R01529 (THL1_532), as in step 4 of reaction sequence 5.
14) D-Ribulose 5-phosphate <=> D-Ribulose 1,5-bisphosphate. Reaction R01523. No gene is listed for this step.

Reaction sequence 15 (genes listed for only part of it):
1) beta-D-Glucose 6-phosphate <=> D-Glucono-1,5-lactone 6-phosphate. Reaction R02736 (THL1_1530, THL1_5697), as in step 1 of reaction sequence 7. Alternatively: beta-D-Glucose 6-phosphate + NAD+ <=> D-Glucono-1,5-lactone 6-phosphate + NADH + H+ (R10907, EC 1.1.1.363). Catalysed by glucose-6-phosphate 1-dehydrogenase: THL1_1530, THL1_5697.
2) D-Glucono-1,5-lactone 6-phosphate <=> 6-Phospho-D-gluconate. Reaction R02035 (THL1_1531), as in step 2 of reaction sequence 7.
3) 6-Phospho-D-gluconate <=> D-Ribulose 5-phosphate. Reaction R01528 or R10221. No gene is listed for this step.
4) D-Ribulose 5-phosphate <=> D-Xylulose 5-phosphate. Reaction R01529 (THL1_532), as in step 4 of reaction sequence 5.
5) From the product of step 3: D-Ribulose 5-phosphate <=> D-Ribose 5-phosphate. Reaction R01056 (THL1_284), as in step 5 of reaction sequence 5.
6) D-Ribose 5-phosphate + D-Xylulose 5-phosphate <=> Sedoheptulose 7-phosphate + D-Glyceraldehyde 3-phosphate. Reaction R01641 (THL1_321), as in step 3 of reaction sequence 5.
7) Sedoheptulose 7-phosphate + D-Glyceraldehyde 3-phosphate <=> D-Erythrose 4-phosphate + D-Fructose 6-phosphate. Reaction R08575 (THL1_3318), as in step 2 of reaction sequence 5.
8) D-Erythrose 4-phosphate + D-Xylulose 5-phosphate <=> D-Fructose 6-phosphate + D-Glyceraldehyde 3-phosphate. Reaction R01067 (THL1_321), as in step 1 of reaction sequence 5.
9) D-Fructose 6-phosphate <=> alpha-D-Glucose 6-phosphate. alpha-D-Glucose 6-phosphate <=> D-Fructose 6-phosphate (R13199, EC 5.3.1.9). Catalysed by glucose-6-phosphate isomerase: THL1_4905.
10) alpha-D-Glucose 6-phosphate <=> beta-D-Glucose 6-phosphate (R02739, EC 5.1.3.15, 5.3.1.9). Catalysed by glucose-6-phosphate 1-epimerase: THL1_5665; glucose-6-phosphate isomerase: THL1_4905.

Reaction sequence 16 (genes listed for only part of it):
1) Acetyl-CoA <=> Pyruvate. Reaction R01196 or R10866. No gene is listed for this step.
2) Pyruvate <=> Phosphoenolpyruvate. ATP + Pyruvate + H2O <=> AMP + Phosphoenolpyruvate + Orthophosphate (R00199, EC 2.7.9.2). Catalysed by pyruvate, water dikinase: THL1_3675.
3) Phosphoenolpyruvate <=> Oxaloacetate. Orthophosphate + Oxaloacetate <=> H2O + Phosphoenolpyruvate + CO2 (R00345, EC 4.1.1.31). Catalysed by phosphoenolpyruvate carboxylase: THL1_4607.
  Alternative to steps 2-3: Pyruvate <=> Oxaloacetate. ATP + Pyruvate + HCO3- <=> ADP + Orthophosphate + Oxaloacetate (R00344, EC 6.4.1.1). Catalysed by pyruvate carboxylase subunit A: THL1_5687; pyruvate carboxylase subunit B: THL1_5686.
4) Oxaloacetate <=> (S)-Malate. Reaction R00342 (THL1_2223), as in step 8 of reaction sequence 4.
5) (S)-Malate <=> Fumarate. Reaction R01082 (THL1_4679, THL1_1394), as in step 7 of reaction sequence 4.
6) Fumarate <=> Succinate. Reaction R02164 (THL1_2175, THL1_2176, THL1_2173, THL1_2174), as in step 6 of reaction sequence 4.
7) Succinate <=> Succinyl-CoA. ATP + Succinate + CoA <=> ADP + Orthophosphate + Succinyl-CoA (R00405, EC 6.2.1.5). Catalysed by succinyl-CoA synthetase alpha subunit: THL1_2181; succinyl-CoA synthetase beta subunit: THL1_2180.
8) Succinyl-CoA <=> 2-Oxoglutarate. Reaction R01197. No gene is listed for this step.
9) 2-Oxoglutarate <=> Isocitrate. Isocitrate + NADP+ <=> 2-Oxoglutarate + CO2 + NADPH + H+ (R00267, EC 1.1.1.42). Catalysed by isocitrate dehydrogenase: THL1_2473, THL1_2474.
10) Isocitrate <=> cis-Aconitate. Isocitrate <=> cis-Aconitate + H2O (R01900, EC 4.2.1.3). Catalysed by aconitate hydratase 2 / 2-methylisocitrate dehydratase: THL1_3656; aconitate hydratase A / 2-methylisocitrate dehydratase: THL1_3795.
11) cis-Aconitate <=> Citrate. Citrate <=> cis-Aconitate + H2O (R01325, EC 4.2.1.3). Catalysed by aconitate hydratase 2 / 2-methylisocitrate dehydratase: THL1_3656; aconitate hydratase A / 2-methylisocitrate dehydratase: THL1_3795.
12) Citrate <=> (3S)-Citryl-CoA. Reaction R01322. No gene is listed for this step.
13) (3S)-Citryl-CoA <=> Oxaloacetate + Acetyl-CoA. Reaction R00354. No gene is listed for this step.

Reaction sequence 17:
1) Phenylacetic acid <=> Phenylacetyl-CoA. ATP + Phenylacetic acid + CoA <=> AMP + Diphosphate + Phenylacetyl-CoA (R02539, EC 6.2.1.30). Catalysed by phenylacetate-CoA ligase: THL1_3191, THL1_5572.
2) Phenylacetyl-CoA <=> 2-(1,2-Epoxy-1,2-dihydrophenyl)acetyl-CoA. Phenylacetyl-CoA + Oxygen + NADPH + H+ <=> 2-(1,2-Epoxy-1,2-dihydrophenyl)acetyl-CoA + H2O + NADP+ (R09838, EC 1.14.13.149). Catalysed by ring-1,2-phenylacetyl-CoA epoxidase subunit PaaA: THL1_3195; ring-1,2-phenylacetyl-CoA epoxidase subunit PaaB: THL1_3196; ring-1,2-phenylacetyl-CoA epoxidase subunit PaaC: THL1_3197; ring-1,2-phenylacetyl-CoA epoxidase subunit PaaD: THL1_3198; ring-1,2-phenylacetyl-CoA epoxidase subunit PaaE: THL1_3199.
3) 2-(1,2-Epoxy-1,2-dihydrophenyl)acetyl-CoA <=> 2-Oxepin-2(3H)-ylideneacetyl-CoA (R09837, EC 5.3.3.18). Catalysed by 2-(1,2-epoxy-1,2-dihydrophenyl)acetyl-CoA isomerase: THL1_3187, THL1_4001, THL1_4243.
4) 2-Oxepin-2(3H)-ylideneacetyl-CoA <=> 3-Oxo-5,6-dehydrosuberyl-CoA semialdehyde. 2-Oxepin-2(3H)-ylideneacetyl-CoA + H2O <=> 3-Oxo-5,6-dehydrosuberyl-CoA semialdehyde (R09836, EC 3.3.2.12). Catalysed by oxepin-CoA hydrolase / 3-oxo-5,6-dehydrosuberyl-CoA semialdehyde dehydrogenase: THL1_3203.
5) 3-Oxo-5,6-dehydrosuberyl-CoA semialdehyde <=> 3-Oxo-5,6-dehydrosuberyl-CoA. 3-Oxo-5,6-dehydrosuberyl-CoA semialdehyde + NADP+ + H2O <=> 3-Oxo-5,6-dehydrosuberyl-CoA + NADPH + H+ (R09820, EC 1.2.1.91). Catalysed by oxepin-CoA hydrolase / 3-oxo-5,6-dehydrosuberyl-CoA semialdehyde dehydrogenase: THL1_3203.
6) 3-Oxo-5,6-dehydrosuberyl-CoA <=> 5-Carboxy-2-pentenoyl-CoA. 3-Oxo-5,6-dehydrosuberyl-CoA + CoA <=> 5-Carboxy-2-pentenoyl-CoA + Acetyl-CoA (R09839, EC 2.3.1.223). Catalysed by 2-(1,2-epoxy-1,2-dihydrophenyl)acetyl-CoA isomerase: THL1_3187, THL1_4001, THL1_4243.
7) 5-Carboxy-2-pentenoyl-CoA <=> (3S)-3-Hydroxyadipyl-CoA. 5-Carboxy-2-pentenoyl-CoA + H2O <=> (3S)-3-Hydroxyadipyl-CoA (R06942, EC 4.2.1.17). Catalysed by enoyl-CoA hydratase: THL1_2288, THL1_3165, THL1_3186, THL1_3537, THL1_4237; 3-hydroxyacyl-CoA dehydrogenase / enoyl-CoA hydratase / 3-hydroxybutyryl-CoA epimerase: THL1_2276, THL1_4219; 3-hydroxyacyl-CoA dehydrogenase / enoyl-CoA hydratase / 3-hydroxybutyryl-CoA epimerase / enoyl-CoA isomerase: THL1_2125.
8) (3S)-3-Hydroxyadipyl-CoA <=> 3-Oxoadipyl-CoA. (3S)-3-Hydroxyadipyl-CoA + NAD+ <=> 3-Oxoadipyl-CoA + NADH + H+ (R06941, EC 1.1.1.157, 1.1.1.35). Catalysed by 3-hydroxybutyryl-CoA dehydrogenase: THL1_3188, THL1_3531, THL1_4176, THL1_4236; 3-hydroxyacyl-CoA dehydrogenase / enoyl-CoA hydratase / 3-hydroxybutyryl-CoA epimerase: THL1_2276, THL1_4219; 3-hydroxyacyl-CoA dehydrogenase / enoyl-CoA hydratase / 3-hydroxybutyryl-CoA epimerase / enoyl-CoA isomerase: THL1_2125.
9) 3-Oxoadipyl-CoA <=> Succinyl-CoA. Succinyl-CoA + Acetyl-CoA <=> CoA + 3-Oxoadipyl-CoA (R00829, EC 2.3.1.16, 2.3.1.174). Catalysed by acetyl-CoA acyltransferase: THL1_1390, THL1_2126; 3-oxoadipyl-CoA thiolase: THL1_2518, THL1_3190.

Reaction sequence 18 (genes listed for only part of it):
1) Glycine <=> L-Serine. 5,10-Methylenetetrahydrofolate + Glycine + H2O <=> Tetrahydrofolate + L-Serine (R00945, EC 2.1.2.1). Catalysed by glycine hydroxymethyltransferase: THL1_392, THL1_4389, THL1_950.
2) L-Serine <=> Hydroxypyruvate. Reaction R00588. No gene is listed for this step.
3) Hydroxypyruvate <=> D-Glycerate. D-Glycerate + NAD+ <=> Hydroxypyruvate + NADH + H+ (R01388, EC 1.1.1.29, 1.1.1.81). Catalysed by glycerate dehydrogenase: THL1_4798; glyoxylate/hydroxypyruvate reductase: THL1_2961.

This pathway is Microbial metabolism in diverse environments - Pseudomonas sp. TCU-HL1.
KEGG pathway pset01120
Class: Pathway map
